AGORA2 Enterococcus faecalis B5035: Peptide metabolism
Organism: Enterococcus faecalis B5035
18 reactions and 2 genes.

reaction | equation | compartment | EC | gene rule | PMID
Hydrolysis of L-alanyl-L-aspartate | L-alanyl-L-aspartate + Water <-> L-alanine + L-aspartate | cytosol | 3.4.11.23 | UE3_RS13895 or UE3_RS07920 | -
Hydrolysis of L-alanyl-L-glutamine | L-alanyl-L-glutamine + Water <-> L-alanine + L-glutamine | cytosol | 3.4.11.23 | UE3_RS13895 or UE3_RS07920 | -
Hydrolysis of L-alanyl-L-glutamate | L-alanyl-L-glutamate + Water <-> L-alanine + L-glutamate | cytosol | 3.4.11.23 | UE3_RS13895 or UE3_RS07920 | -
Hydrolysis of L-alanylglycine | L-alanylglycine + Water <-> L-alanine + Glycine | cytosol | 3.4.11.23 | UE3_RS13895 or UE3_RS07920 | -
Hydrolysis of L-alanyl-L-histidine | L-alanyl-L-histidine + Water <-> L-alanine + L-histidine | cytosol | 3.4.11.23 | UE3_RS13895 or UE3_RS07920 | -
Hydrolysis of L-alanyl-L-leucine | L-alanyl-L-leucine + Water <-> L-alanine + L-leucine | cytosol | 3.4.11.23 | UE3_RS13895 or UE3_RS07920 | -
Hydrolysis of L-alanyl-L-threonine | L-alanyl-L-threonine + Water <-> L-alanine + L-threonine | cytosol | 3.4.11.23 | UE3_RS13895 or UE3_RS07920 | -
Hydrolysis of L-methionyl-L-alanine | Water + L-methionyl-L-alanine <-> L-alanine + L-methionine | cytosol | 3.4.11.23 | UE3_RS13895 or UE3_RS07920 | -
Hydrolysis of Glycyl-L-methionine | Glycyl-L-methionine + Water <-> Glycine + L-methionine | cytosol | 3.4.11.23 | UE3_RS13895 or UE3_RS07920 | -
Hydrolysis of Glycyl-L-asparagine | Glycyl-L-asparagine + Water <-> L-asparagine + Glycine | cytosol | 3.4.11.23 | UE3_RS13895 or UE3_RS07920 | -
Hydrolysis of Glycyl-L-aspartate | Glycyl-L-aspartate + Water <-> L-aspartate + Glycine | cytosol | 3.4.11.23 | UE3_RS13895 or UE3_RS07920 | -
Hydrolysis of Glycyl-L-glutamine | Glycyl-L-glutamine + Water <-> L-glutamine + Glycine | cytosol | 3.4.11.23 | UE3_RS13895 or UE3_RS07920 | -
Hydrolysis of Glycyl-L-glutamate | Glycyl-L-glutamate + Water <-> L-glutamate + Glycine | cytosol | 3.4.11.23 | UE3_RS13895 or UE3_RS07920 | -
Hydrolysis of Glycylleucine | Glycylleucine + Water <-> Glycine + L-leucine | cytosol | 3.4.11.2 | UE3_RS13895 or UE3_RS07920 | -
Hydrolysis of Glycylphenylalanine | Glycylphenylalanine + Water <-> Glycine + L-phenylalanine | cytosol | 3.4.11.2 | UE3_RS13895 or UE3_RS07920 | -
Hydrolysis of Prolylglycine | Glycylproline + Water <-> Glycine + L-proline | cytosol | 3.4.13.18 | UE3_RS13895 or UE3_RS07920 | -
Hydrolysis of Glycyl-L-tyrosine | Glycyl-L-tyrosine + Water <-> Glycine + L-tyrosine | cytosol | 3.4.11.23 | UE3_RS13895 or UE3_RS07920 | -
Gly-Cys aminopeptidase | Gly-Cys + Water -> L-cysteine + Glycine | cytosol | - | UE3_RS13895 or UE3_RS07920 | -